Pathway: alpha-Linolenic acid metabolism - Rhodopseudomonas palustris HaA2
KEGG pathway rpb00592
Organism: Rhodopseudomonas palustris HaA2 (Prokaryotes > Bacteria > Alphaproteobacteria > Rhodopseudomonas)
The steps and any description are KEGG's general ones. This genome's genes are matched to them by orthology.
Class: Metabolism > Lipid metabolism

Reactions:
3-Oxo-OPC8-CoA => OPC6-CoA. OPC6-CoA + Acetyl-CoA <=> CoA + 3-Oxo-OPC8-CoA (R07891, EC 2.3.1.16). Catalysed by acetyl-CoA acyltransferase: RPB_1682, RPB_1748.
3-Oxo-OPC6-CoA => OPC4-CoA. OPC4-CoA + Acetyl-CoA <=> CoA + 3-Oxo-OPC6-CoA (R07895, EC 2.3.1.16). Catalysed by acetyl-CoA acyltransferase: RPB_1682, RPB_1748.
3-Oxo-OPC4-CoA => (+)-7-Isojasmonic acid CoA. (+)-7-Isojasmonic acid CoA + Acetyl-CoA <=> CoA + 3-Oxo-OPC4-CoA (R07899, EC 2.3.1.16). Catalysed by acetyl-CoA acyltransferase: RPB_1682, RPB_1748.
